Glycerophospholipid metabolism in Escherichia coli KTE86 (part 1 of 2)
Subsystem of AGORA2 Escherichia coli KTE86, a genome-scale metabolic model of Escherichia coli KTE86, version 2.01. It holds 204 reactions and 77 genes.

1. 2-Acyl-1-(1-alkenyl)-sn-glycero-3-phosphate hydrolase (AAGPH)
   2-Acyl-1-(1-Alkenyl)-Sn-Glycero-3-Phosphate + H2O <=> 1-Alkenyl-2-acylglycerol + 2 H+ + phosphate  (cytosol)
   Genes: WP_001350296.1

2. CDPcholine:1-alkenyl-2-acylglycerol cholinephosphotransferase (AAGCPT)
   1-Alkenyl-2-acylglycerol + CDPcholine <=> Choline plasmalogen + CMP + H+  (cytosol)
   Genes: WP_001296197.1

3. Acetyl-CoA:1-alkyl-sn-glycero-3-phosphate 2-O-acetyltransferase (AGPAT)
   1-alkyl-sn-glycerol 3-phosphate(1-) + Acetyl-CoA + H+ <=> 2-Acetyl-1-alkyl-sn-glycero-3-phosphate + CoA  (cytosol)
   Genes: WP_000989438.1 or A1W5_RS11980

4. 14-methyl-hexa-decanoyl-ACP[acyl-carrier-protein] transferase (AIHPDCOATA), EC 2.3.1.180
   14-methyl-hexa-decanoyl-ACP + CoA <=> acyl carrier protein + fa12coa,Anteiso-C17:0 CoA Anteisoheptadecanoyl-CoA  (cytosol)
   Genes: A1W5_RS10615 or WP_000191380.1 or A1W5_RS15015

5. 2-methylbutanoyl-CoA[acyl-carrier-protein] transferase (2MBCOATA), EC 2.3.1.180
   2-methylbutanoyl-CoA(4-) + acyl carrier protein <=> 2-methylbutanoyl-ACP,2-methylbutyryl-ACP + CoA  (cytosol)
   Genes: A1W5_RS15015 or WP_000191380.1 or A1W5_RS10615

6. 12-methyl-tetra-decanoyl-ACP[acyl-carrier-protein] transferase (AIPDCOATA), EC 2.3.1.180
   12-methyl-tetra-decanoyl-ACP + CoA <=> acyl carrier protein + fa4coa,Anteiso-C15:0 CoA Anteisopentadecanoyl-CoA  (cytosol)
   Genes: A1W5_RS10615 or WP_000191380.1 or A1W5_RS15015

7. 2-methylpropionyl-CoA[acyl-carrier-protein] transferase (IBCOATA), EC 2.3.1.180
   acyl carrier protein + isobutyryl-CoA(4-) <=> 2-methylpropionyl-ACP,isobutyryl-ACP + CoA  (cytosol)
   Genes: A1W5_RS15015 or A1W5_RS10615 or WP_000191380.1

8. 14-methyl-pentadecanoyl-ACP[acyl-carrier-protein] transferase (IHDCOATA), EC 2.3.1.180
   14-methyl-pentadecanoyl-ACP + CoA <=> acyl carrier protein + fa6coa,Iso-C16:0 CoA Isohexadecanoyl-CoA  (cytosol)
   Genes: A1W5_RS15015 or WP_000191380.1 or A1W5_RS10615

9. 15-methyl-hexa-decanoyl-ACP[acyl-carrier-protein] transferase (IHPDCOATA), EC 2.3.1.180
   15-methyl-hexa-decanoyl-ACP + CoA <=> acyl carrier protein + fa11coa, Iso-C17:0 CoA Isoheptadecanoyl-CoA  (cytosol)
   Genes: A1W5_RS15015 or WP_000191380.1 or A1W5_RS10615

10. 13-methyl-tetra-decanoyl-ACP[acyl-carrier-protein] transferase (IPDCOATA), EC 2.3.1.180
   13-methyl-tetra-decanoyl-ACP + CoA <=> acyl carrier protein + fa3coa,Iso-C15:0 CoA Isopentadecanoyl-CoA  (cytosol)
   Genes: A1W5_RS10615 or WP_000191380.1 or A1W5_RS15015

11. 12-methyl-tridecanoyl-ACP[acyl-carrier-protein] transferase (ITDCOATA), EC 2.3.1.180
   12-methyl-tridecanoyl-ACP + CoA <=> acyl carrier protein + fa1coa,Iso-C14:0 CoA Isotetradecanoyl-CoA  (cytosol)
   Genes: A1W5_RS15015 or WP_000191380.1 or A1W5_RS10615

12. 3-methylbutanoyl-CoA[acyl-carrier-protein] transferase (IVCOATA), EC 2.3.1.180
   acyl carrier protein + Isovaleryl-CoA <=> 3-methylbutanoyl-ACP,isovaleryl-ACP + CoA  (cytosol)
   Genes: A1W5_RS10615 or WP_000191380.1 or A1W5_RS15015

13. hexadecanoyl-ACP[acyl-carrier-protein] transferase (PMTCOATA), EC 2.3.1.180
   CoA + Palmitoyl-ACP (n-C16:0ACP) <=> acyl carrier protein + Palmitoyl-CoA (n-C16:0CoA)  (cytosol)
   Genes: WP_000191380.1 or A1W5_RS10615 or A1W5_RS15015

14. stearyl-ACP[acyl-carrier-protein] transferase (STCOATA), EC 2.3.1.180
   CoA + Octadecanoyl-ACP (n-C18:0ACP) <=> acyl carrier protein + Stearoyl-CoA (n-C18:0CoA)  (cytosol)
   Genes: A1W5_RS15015 or A1W5_RS10615 or WP_000191380.1

15. tetradecanoyl-ACP[acyl-carrier-protein] transferase (TDCOATA), EC 2.3.1.180
   CoA + Myristoyl-ACP (n-C14:0ACP) <=> acyl carrier protein + Tetradecanoyl-CoA (n-C14:0CoA)  (cytosol)
   Genes: A1W5_RS15015 or WP_000191380.1 or A1W5_RS10615

16. myristoyl-1-acylglycerol-3-phosphate O-acyltransferase (ACOAAGPAT140), EC 2.3.1.51
   1-tetradecanoyl-sn-glycerol 3-phosphate + Tetradecanoyl-CoA (n-C14:0CoA) => CoA + 1,2-ditetradecanoyl-sn-glycerol 3-phosphate  (cytosol)
   Genes: WP_001443202.1 or A1W5_RS04810 or WP_000965712.1

17. CDP-diacylglycerol synthetase (n-C14:0) (DASYN140), EC 2.7.7.41
   CTP + H+ + 1,2-ditetradecanoyl-sn-glycerol 3-phosphate => CDP-1,2-ditetradecanoylglycerol + Diphosphate  (cytosol)
   Genes: WP_000922441.1 or A1W5_RS21820

18. CDP-Diacylglycerol pyrophostatase (n-C14:0) (CDAPPA140), EC 3.6.1.26
   CDP-1,2-ditetradecanoylglycerol + H2O => CMP + 2 H+ + 1,2-ditetradecanoyl-sn-glycerol 3-phosphate  (cytosol)
   Genes: WP_001298413.1 or A1W5_RS00290

19. Phosphatidylglycerol synthase (n-C14:0) (PGSA140), EC 2.7.8.5
   CDP-1,2-ditetradecanoylglycerol + Glycerol 3-phosphate => CMP + H+ + Phosphatidylglycerophosphate (ditetradecanoyl, n-C14:0)  (cytosol)
   Genes: A1W5_RS11215 or WP_001160187.1

20. phosphatidylglycerol phosphate phosphatase (n-C14:0) (PGPP140), EC 3.1.3.27
   H2O + Phosphatidylglycerophosphate (ditetradecanoyl, n-C14:0) => Phosphatidylglycerol (ditetradecanoyl, n-C14:0) + phosphate  (cytosol)
   Genes: (WP_000154049.1 or A1W5_RS20495) or (A1W5_RS13895 or WP_001256550.1)

21. myristoyl-cardiolipin synthase (CLPNS140), EC 2.7.8.-
   2 Phosphatidylglycerol (ditetradecanoyl, n-C14:0) <=> cardiolipin (tetratetradecanoyl, n-C14:0) + Glycerol  (cytosol)
   Genes: A1W5_RS14045 or A1W5_RS18680

22. palmitoyl-cardiolipin synthase (CLPNS160), EC 2.7.8.-
   2 Phosphatidylglycerol (dihexadecanoyl, n-C16:0) <=> cardiolipin (tetrahexadecanoyl, n-C16:0) + Glycerol  (cytosol)
   Genes: A1W5_RS14045 or A1W5_RS18680

23. stearoyl-cardiolipin synthase (CLPNS180), EC 2.7.8.-
   2 Phosphatidylglycerol (dioctadecanoyl, n-C18:0) <=> cardiolipin (tetraoctadecanoyl, n-C18:0) + Glycerol  (cytosol)
   Genes: A1W5_RS18680 or A1W5_RS14045

24. anteisopentadecanoyl-cardiolipin synthase (CLPNSAI15), EC 2.7.8.-
   2 Phosphatidylglycerol (12-methyl-tetradecanoyl, anteiso-C15) <=> cardiolipin (12-methyl-tetradecanoyl, anteiso-C15) + Glycerol  (cytosol)
   Genes: A1W5_RS18680 or A1W5_RS14045

25. anteisoheptadecanoyl-cardiolipin synthase (CLPNSAI17), EC 2.7.8.-
   2 Phosphatidylglycerol (14-methyl-hexadecanoyl, anteiso-C17) <=> cardiolipin (14-methyl-hexadecanoyl, anteiso-C17) + Glycerol  (cytosol)
   Genes: A1W5_RS14045 or A1W5_RS18680

26. isotetradecanoyl-cardiolipin synthase (CLPNSI14), EC 2.7.8.-
   2 Phosphatidylglycerol (12-methyltridecanoyl, iso-C14) <=> cardiolipin (12-methyl-tridecanoyl, iso-C14) + Glycerol  (cytosol)
   Genes: A1W5_RS14045 or A1W5_RS18680

27. isopentadecanoyl-cardiolipin synthase (CLPNSI15), EC 2.7.8.-
   2 Phosphatidylglycerol (13-methyltetradecanoyl, iso-C15) <=> cardiolipin (13-methyl-tetradecanoyl, iso-C15) + Glycerol  (cytosol)
   Genes: A1W5_RS18680 or A1W5_RS14045

28. isohexadecanoyl-cardiolipin synthase (CLPNSI16), EC 2.7.8.-
   2 Phosphatidylglycerol (14-methylpentadecanoyl, iso-C16) <=> cardiolipin (14-methyl-pentadecanoyl, iso-C16) + Glycerol  (cytosol)
   Genes: A1W5_RS18680 or A1W5_RS14045

29. isoheptadecanoyl-cardiolipin synthase (CLPNSI17), EC 2.7.8.-
   2 Phosphatidylglycerol (15-methyl-hexadecanoyl, iso-C17) <=> cardiolipin (15-methyl-hexadecanoyl, iso-C17) + Glycerol  (cytosol)
   Genes: A1W5_RS14045 or A1W5_RS18680

30. Glycerol dehydrogenase (GLYCDx), EC 1.1.1.6
   Glycerol + NAD+ => glycerone + H+ + NADH  (cytosol)
   Genes: (WP_000374004.1 or A1W5_RS00130 or A1W5_RS19495) or (A1W5_RS00130 or WP_000374004.1 or A1W5_RS19495)

31. Glycerol Kinase (GLYK), EC 2.7.1.30
   ATP + Glycerol => ADP + Glycerol 3-phosphate + H+  (cytosol)
   Genes: WP_000136804.1 or A1W5_RS00250

32. glycerol-3-phosphate acyltransferase (C12:0) (G3PAT120), EC 2.3.1.15
   Dodecanoyl-ACP (n-C12:0ACP) + Glycerol 3-phosphate => 1-acyl-sn-glycerol 3-phosphate(2-) + acyl carrier protein  (cytosol)
   Genes: (WP_001272796.1 or A1W5_RS17025) or (A1W5_RS04575 and A1W5_RS15025)

33. 1-tetradecanoyl-sn-glycerol 3-phosphate O-acyltransferase (n-C12:0) (AGPAT120), EC 2.3.1.51
   1-acyl-sn-glycerol 3-phosphate(2-) + Dodecanoyl-ACP (n-C12:0ACP) => acyl carrier protein + 1,2-didodecanoyl-sn-glycerol 3-phosphate  (cytosol)
   Genes: WP_001443202.1 or WP_000965712.1 or A1W5_RS04810

34. CDP-diacylglycerol synthetase (n-C12:0) (DASYN120), EC 2.7.7.41
   CTP + H+ + 1,2-didodecanoyl-sn-glycerol 3-phosphate => CDP-1,2-didodecanoylglycerol + Diphosphate  (cytosol)
   Genes: A1W5_RS21820 or WP_000922441.1

35. CDP-Diacylglycerol pyrophostatase (n-C12:0) (CDAPPA120), EC 3.6.1.26
   CDP-1,2-didodecanoylglycerol + H2O => CMP + 2 H+ + 1,2-didodecanoyl-sn-glycerol 3-phosphate  (cytosol)
   Genes: A1W5_RS00290 or WP_001298413.1

36. Phosphatidylglycerol synthase (n-C12:0) (PGSA120), EC 2.7.8.5
   CDP-1,2-didodecanoylglycerol + Glycerol 3-phosphate => CMP + H+ + Phosphatidylglycerophosphate (didodecanoyl, n-C12:0)  (cytosol)
   Genes: WP_001160187.1 or A1W5_RS11215

37. phosphatidylglycerol phosphate phosphatase (n-C14:0) (PGPP120), EC 3.1.3.27
   H2O + Phosphatidylglycerophosphate (didodecanoyl, n-C12:0) => Phosphatidylglycerol (didodecanoyl, n-C12:0) + phosphate  (cytosol)
   Genes: (A1W5_RS20495 or WP_000154049.1) or (WP_001256550.1 or A1W5_RS13895)

38. Phosphatidylserine syntase (n-C12:0) (PSSA120), EC 2.7.8.8
   CDP-1,2-didodecanoylglycerol + L-serine => CMP + H+ + phosphatidylserine (didodecanoyl, n-C12:0)  (cytosol)
   Genes: A1W5_RS07690

39. Phosphatidylserine decarboxylase (n-C12:0) (PSD120), EC 4.1.1.65
   H+ + phosphatidylserine (didodecanoyl, n-C12:0) => CO2 + phosphatidylethanolamine (didodecanoyl, n-C12:0)  (cytosol)
   Genes: WP_000934942.1 or A1W5_RS16355

40. Lysophospholipase L1 (2-acylglycerophosphotidate, n-C12:0) (LPLIPAL1A120), EC 3.1.1.5
   1-acyl-sn-glycerol 3-phosphate(2-) + H2O => laurate + Glycerol 3-phosphate + H+  (cytosol)
   Genes: A1W5_RS00810 or WP_000487668.1

41. glycerol-3-phosphate acyltransferase (C14:0) (G3PAT140), EC 2.3.1.15
   Glycerol 3-phosphate + Myristoyl-ACP (n-C14:0ACP) => 1-tetradecanoyl-sn-glycerol 3-phosphate + acyl carrier protein  (cytosol)
   Genes: (A1W5_RS17025 or WP_001272796.1) or (A1W5_RS15025 and A1W5_RS04575)

42. 1-tetradecanoyl-sn-glycerol 3-phosphate O-acyltransferase (n-C14:0) (AGPAT140), EC 2.3.1.51
   1-tetradecanoyl-sn-glycerol 3-phosphate + Myristoyl-ACP (n-C14:0ACP) => acyl carrier protein + 1,2-ditetradecanoyl-sn-glycerol 3-phosphate  (cytosol)
   Genes: A1W5_RS04810 or WP_000965712.1 or WP_001443202.1

43. Lysophospholipase L1 (2-acylglycerophosphotidate, n-C14:0) (LPLIPAL1A140), EC 3.1.1.5
   1-tetradecanoyl-sn-glycerol 3-phosphate + H2O => Glycerol 3-phosphate + H+ + tetradecanoate (n-C14:0)  (cytosol)
   Genes: WP_000487668.1 or A1W5_RS00810

44. glycerol-3-phosphate acyltransferase (C14:1) (G3PAT141), EC 2.3.1.15
   Glycerol 3-phosphate + cis-tetradec-7-enoyl-[acyl-carrier protein] (n-C14:1) => 1-tetradec-7-enoyl-sn-glycerol 3-phosphate + acyl carrier protein  (cytosol)
   Genes: (A1W5_RS17025 or WP_001272796.1) or (A1W5_RS04575 and A1W5_RS15025)

45. 1-tetradec-7-enoyl-sn-glycerol 3-phosphate O-acyltransferase (n-C14:1) (AGPAT141), EC 2.3.1.51
   1-tetradec-7-enoyl-sn-glycerol 3-phosphate + cis-tetradec-7-enoyl-[acyl-carrier protein] (n-C14:1) => acyl carrier protein + 1,2-ditetradec-7-enoyl-sn-glycerol 3-phosphate  (cytosol)
   Genes: WP_001443202.1 or WP_000965712.1 or A1W5_RS04810

46. CDP-diacylglycerol synthetase (n-C14:1) (DASYN141), EC 2.7.7.41
   CTP + H+ + 1,2-ditetradec-7-enoyl-sn-glycerol 3-phosphate => CDP-1,2-ditetradec-7-enoylglycerol + Diphosphate  (cytosol)
   Genes: A1W5_RS21820 or WP_000922441.1

47. CDP-Diacylglycerol pyrophostatase (n-C14:1) (CDAPPA141), EC 3.6.1.26
   CDP-1,2-ditetradec-7-enoylglycerol + H2O => CMP + 2 H+ + 1,2-ditetradec-7-enoyl-sn-glycerol 3-phosphate  (cytosol)
   Genes: WP_001298413.1 or A1W5_RS00290

48. Phosphatidylglycerol synthase (n-C14:1) (PGSA141), EC 2.7.8.5
   CDP-1,2-ditetradec-7-enoylglycerol + Glycerol 3-phosphate => CMP + H+ + Phosphatidylglycerophosphate (ditetradec-7-enoyl, n-C14:1)  (cytosol)
   Genes: WP_001160187.1 or A1W5_RS11215

49. phosphatidylglycerol phosphate phosphatase (n-C14:1) (PGPP141), EC 3.1.3.27
   H2O + Phosphatidylglycerophosphate (ditetradec-7-enoyl, n-C14:1) => Phosphatidylglycerol (ditetradec-7-enoyl, n-C14:1) + phosphate  (cytosol)
   Genes: (A1W5_RS20495 or WP_000154049.1) or (WP_001256550.1 or A1W5_RS13895)

50. Phosphatidylserine syntase (n-C14:1) (PSSA141), EC 2.7.8.8
   CDP-1,2-ditetradec-7-enoylglycerol + L-serine => CMP + H+ + phosphatidylserine (ditetradec-7-enoyl, n-C14:1)  (cytosol)
   Genes: A1W5_RS07690

51. Phosphatidylserine decarboxylase (n-C14:1) (PSD141), EC 4.1.1.65
   H+ + phosphatidylserine (ditetradec-7-enoyl, n-C14:1) => CO2 + phosphatidylethanolamine (ditetradec-7-enoyl, n-C14:1)  (cytosol)
   Genes: A1W5_RS16355 or WP_000934942.1

52. Lysophospholipase L1 (2-acylglycerophosphotidate, n-C14:1) (LPLIPAL1A141), EC 3.1.1.5
   1-tetradec-7-enoyl-sn-glycerol 3-phosphate + H2O => Glycerol 3-phosphate + H+ + tetradecenoate (n-C14:1)  (cytosol)
   Genes: WP_000487668.1 or A1W5_RS00810

53. glycerol-3-phosphate acyltransferase (C16:0) (G3PAT160), EC 2.3.1.15
   Glycerol 3-phosphate + Palmitoyl-ACP (n-C16:0ACP) => 1-hexadecanoyl-sn-glycerol 3-phosphate + acyl carrier protein  (cytosol)
   Genes: (A1W5_RS17025 or WP_001272796.1) or (A1W5_RS04575 and A1W5_RS15025)

54. palmitoyl-1-acylglycerol-3-phosphate O-acyltransferase (ACOAAGPAT160), EC 2.3.1.51
   1-hexadecanoyl-sn-glycerol 3-phosphate + Palmitoyl-CoA (n-C16:0CoA) => CoA + 1,2-dihexadecanoyl-sn-glycerol 3-phosphate  (cytosol)
   Genes: A1W5_RS04810 or WP_000965712.1 or WP_001443202.1

55. CDP-diacylglycerol synthetase (n-C16:0) (DASYN160), EC 2.7.7.41
   CTP + H+ + 1,2-dihexadecanoyl-sn-glycerol 3-phosphate => CDP-1,2-dihexadecanoylglycerol + Diphosphate  (cytosol)
   Genes: WP_000922441.1 or A1W5_RS21820

56. CDP-Diacylglycerol pyrophostatase (n-C16:0) (CDAPPA160), EC 3.6.1.26
   CDP-1,2-dihexadecanoylglycerol + H2O => CMP + 2 H+ + 1,2-dihexadecanoyl-sn-glycerol 3-phosphate  (cytosol)
   Genes: A1W5_RS00290 or WP_001298413.1

57. Phosphatidylglycerol synthase (n-C16:0) (PGSA160), EC 2.7.8.5
   CDP-1,2-dihexadecanoylglycerol + Glycerol 3-phosphate => CMP + H+ + Phosphatidylglycerophosphate (dihexadecanoyl, n-C16:0)  (cytosol)
   Genes: WP_001160187.1 or A1W5_RS11215

58. phosphatidylglycerol phosphate phosphatase (n-C16:0) (PGPP160), EC 3.1.3.27
   H2O + Phosphatidylglycerophosphate (dihexadecanoyl, n-C16:0) => Phosphatidylglycerol (dihexadecanoyl, n-C16:0) + phosphate  (cytosol)
   Genes: (WP_000154049.1 or A1W5_RS20495) or (A1W5_RS13895 or WP_001256550.1)

59. Phosphatidylserine syntase (n-C16:0) (PSSA160), EC 2.7.8.8
   CDP-1,2-dihexadecanoylglycerol + L-serine => CMP + H+ + phosphatidylserine (dihexadecanoyl, n-C16:0)  (cytosol)
   Genes: A1W5_RS07690

60. Phosphatidylserine decarboxylase (n-C16:0) (PSD160), EC 4.1.1.65
   H+ + phosphatidylserine (dihexadecanoyl, n-C16:0) => CO2 + phosphatidylethanolamine (dihexadecanoyl, n-C16:0)  (cytosol)
   Genes: WP_000934942.1 or A1W5_RS16355

61. 1-hexadecanoyl-sn-glycerol 3-phosphate O-acyltransferase (n-C16:0) (AGPAT160), EC 2.3.1.51
   1-hexadecanoyl-sn-glycerol 3-phosphate + Palmitoyl-ACP (n-C16:0ACP) => acyl carrier protein + 1,2-dihexadecanoyl-sn-glycerol 3-phosphate  (cytosol)
   Genes: A1W5_RS04810 or WP_000965712.1 or WP_001443202.1

62. Lysophospholipase L1 (2-acylglycerophosphotidate, n-C16:0) (LPLIPAL1A160), EC 3.1.1.5
   1-hexadecanoyl-sn-glycerol 3-phosphate + H2O => Glycerol 3-phosphate + H+ + Hexadecanoate (n-C16:0)  (cytosol)
   Genes: A1W5_RS00810 or WP_000487668.1

63. glycerol-3-phosphate acyltransferase (C16:1) (G3PAT161), EC 2.3.1.15
   Glycerol 3-phosphate + cis-hexadec-9-enoyl-[acyl-carrier protein] (n-C16:1) => 1-hexadec-9-enoyl-sn-glycerol 3-phosphate + acyl carrier protein  (cytosol)
   Genes: (A1W5_RS17025 or WP_001272796.1) or (A1W5_RS04575 and A1W5_RS15025)

64. 1-hexadec-7-enoyl-sn-glycerol 3-phosphate O-acyltransferase (n-C16:1) (AGPAT161), EC 2.3.1.51
   1-hexadec-9-enoyl-sn-glycerol 3-phosphate + cis-hexadec-9-enoyl-[acyl-carrier protein] (n-C16:1) => acyl carrier protein + 1,2-dihexadec-9-enoyl-sn-glycerol 3-phosphate  (cytosol)
   Genes: A1W5_RS04810 or WP_000965712.1 or WP_001443202.1

65. CDP-diacylglycerol synthetase (n-C16:1) (DASYN161), EC 2.7.7.41
   CTP + H+ + 1,2-dihexadec-9-enoyl-sn-glycerol 3-phosphate => CDP-1,2-dihexadec-9-enoylglycerol + Diphosphate  (cytosol)
   Genes: A1W5_RS21820 or WP_000922441.1

66. CDP-Diacylglycerol pyrophostatase (n-C16:1) (CDAPPA161), EC 3.6.1.26
   CDP-1,2-dihexadec-9-enoylglycerol + H2O => CMP + 2 H+ + 1,2-dihexadec-9-enoyl-sn-glycerol 3-phosphate  (cytosol)
   Genes: WP_001298413.1 or A1W5_RS00290

67. Phosphatidylglycerol synthase (n-C16:1) (PGSA161), EC 2.7.8.5
   CDP-1,2-dihexadec-9-enoylglycerol + Glycerol 3-phosphate => CMP + H+ + Phosphatidylglycerophosphate (dihexadec-9-enoyl, n-C16:1)  (cytosol)
   Genes: A1W5_RS11215 or WP_001160187.1

68. phosphatidylglycerol phosphate phosphatase (n-C16:1) (PGPP161), EC 3.1.3.27
   H2O + Phosphatidylglycerophosphate (dihexadec-9-enoyl, n-C16:1) => Phosphatidylglycerol (dihexadec-9-enoyl, n-C16:1) + phosphate  (cytosol)
   Genes: (WP_000154049.1 or A1W5_RS20495) or (A1W5_RS13895 or WP_001256550.1)

69. Phosphatidylserine syntase (n-C16:1) (PSSA161), EC 2.7.8.8
   CDP-1,2-dihexadec-9-enoylglycerol + L-serine => CMP + H+ + phosphatidylserine (dihexadec-9-enoyl, n-C16:1)  (cytosol)
   Genes: A1W5_RS07690

70. Phosphatidylserine decarboxylase (n-C16:1) (PSD161), EC 4.1.1.65
   H+ + phosphatidylserine (dihexadec-9-enoyl, n-C16:1) => CO2 + phosphatidylethanolamine (dihexadec-9enoyl, n-C16:1)  (cytosol)
   Genes: A1W5_RS16355 or WP_000934942.1

71. Lysophospholipase L1 (2-acylglycerophosphotidate, n-C16:1) (LPLIPAL1A161), EC 3.1.1.5
   1-hexadec-9-enoyl-sn-glycerol 3-phosphate + H2O => Glycerol 3-phosphate + H+ + Hexadecenoate (n-C16:1)  (cytosol)
   Genes: A1W5_RS00810 or WP_000487668.1

72. glycerol-3-phosphate acyltransferase (C18:0) (G3PAT180), EC 2.3.1.15
   Glycerol 3-phosphate + Octadecanoyl-ACP (n-C18:0ACP) => 1-octadecanoyl-sn-glycerol 3-phosphate + acyl carrier protein  (cytosol)
   Genes: (A1W5_RS17025 or WP_001272796.1) or (A1W5_RS15025 and A1W5_RS04575)

73. stearoyl-1-acylglycerol-3-phosphate O-acyltransferase (ACOAAGPAT180), EC 2.3.1.51
   1-octadecanoyl-sn-glycerol 3-phosphate + Stearoyl-CoA (n-C18:0CoA) => CoA + 1,2-dioctadecanoyl-sn-glycerol 3-phosphate  (cytosol)
   Genes: WP_001443202.1 or A1W5_RS04810 or WP_000965712.1

74. CDP-diacylglycerol synthetase (n-C18:0) (DASYN180), EC 2.7.7.41
   CTP + H+ + 1,2-dioctadecanoyl-sn-glycerol 3-phosphate => CDP-1,2-dioctadecanoylglycerol + Diphosphate  (cytosol)
   Genes: A1W5_RS21820 or WP_000922441.1

75. CDP-Diacylglycerol pyrophostatase (n-C18:0) (CDAPPA180), EC 3.6.1.26
   CDP-1,2-dioctadecanoylglycerol + H2O => CMP + 2 H+ + 1,2-dioctadecanoyl-sn-glycerol 3-phosphate  (cytosol)
   Genes: A1W5_RS00290 or WP_001298413.1

76. Phosphatidylglycerol synthase (n-C18:0) (PGSA180), EC 2.7.8.5
   CDP-1,2-dioctadecanoylglycerol + Glycerol 3-phosphate => CMP + H+ + Phosphatidylglycerophosphate (dioctadecanoyl, n-C18:0)  (cytosol)
   Genes: WP_001160187.1 or A1W5_RS11215

77. phosphatidylglycerol phosphate phosphatase (n-C18:0) (PGPP180), EC 3.1.3.27
   H2O + Phosphatidylglycerophosphate (dioctadecanoyl, n-C18:0) => Phosphatidylglycerol (dioctadecanoyl, n-C18:0) + phosphate  (cytosol)
   Genes: (A1W5_RS20495 or WP_000154049.1) or (WP_001256550.1 or A1W5_RS13895)

78. Phosphatidylserine syntase (n-C18:0) (PSSA180), EC 2.7.8.8
   CDP-1,2-dioctadecanoylglycerol + L-serine => CMP + H+ + phosphatidylserine (dioctadecanoyl, n-C18:0)  (cytosol)
   Genes: A1W5_RS07690

79. Phosphatidylserine decarboxylase (n-C18:0) (PSD180), EC 4.1.1.65
   H+ + phosphatidylserine (dioctadecanoyl, n-C18:0) => CO2 + phosphatidylethanolamine (dioctadecanoyl, n-C18:0)  (cytosol)
   Genes: A1W5_RS16355 or WP_000934942.1

80. 1-octadecanoyl-sn-glycerol 3-phosphate O-acyltransferase (n-C18:0) (AGPAT180), EC 2.3.1.51
   1-octadecanoyl-sn-glycerol 3-phosphate + Octadecanoyl-ACP (n-C18:0ACP) => acyl carrier protein + 1,2-dioctadecanoyl-sn-glycerol 3-phosphate  (cytosol)
   Genes: WP_001443202.1 or WP_000965712.1 or A1W5_RS04810

81. Lysophospholipase L1 (2-acylglycerophosphotidate, n-C18:0) (LPLIPAL1A180), EC 3.1.1.5
   1-octadecanoyl-sn-glycerol 3-phosphate + H2O => Glycerol 3-phosphate + H+ + octadecanoate (n-C18:0)  (cytosol)
   Genes: WP_000487668.1 or A1W5_RS00810

82. glycerol-3-phosphate acyltransferase (C18:1) (G3PAT181), EC 2.3.1.15
   Glycerol 3-phosphate + cis-octadec-11-enoyl-[acyl-carrier protein] (n-C18:1) => 1-octadec-11-enoyl-sn-glycerol 3-phosphate + acyl carrier protein  (cytosol)
   Genes: (WP_001272796.1 or A1W5_RS17025) or (A1W5_RS15025 and A1W5_RS04575)

83. 1-octadec-7-enoyl-sn-glycerol 3-phosphate O-acyltransferase (n-C18:1) (AGPAT181), EC 2.3.1.51
   1-octadec-11-enoyl-sn-glycerol 3-phosphate + cis-octadec-11-enoyl-[acyl-carrier protein] (n-C18:1) => acyl carrier protein + 1,2-dioctadec-11-enoyl-sn-glycerol 3-phosphate  (cytosol)
   Genes: WP_001443202.1 or A1W5_RS04810 or WP_000965712.1

84. CDP-diacylglycerol synthetase (n-C18:1) (DASYN181), EC 2.7.7.41
   CTP + H+ + 1,2-dioctadec-11-enoyl-sn-glycerol 3-phosphate => CDP-1,2-dioctadec-11-enoylglycerol + Diphosphate  (cytosol)
   Genes: WP_000922441.1 or A1W5_RS21820

85. CDP-Diacylglycerol pyrophostatase (n-C18:1) (CDAPPA181), EC 3.6.1.26
   CDP-1,2-dioctadec-11-enoylglycerol + H2O => CMP + 2 H+ + 1,2-dioctadec-11-enoyl-sn-glycerol 3-phosphate  (cytosol)
   Genes: A1W5_RS00290 or WP_001298413.1

86. Phosphatidylglycerol synthase (n-C18:1) (PGSA181), EC 2.7.8.5
   CDP-1,2-dioctadec-11-enoylglycerol + Glycerol 3-phosphate => CMP + H+ + Phosphatidylglycerophosphate (dioctadec-11-enoyl, n-C18:1)  (cytosol)
   Genes: WP_001160187.1 or A1W5_RS11215

87. phosphatidylglycerol phosphate phosphatase (n-C18:1) (PGPP181), EC 3.1.3.27
   H2O + Phosphatidylglycerophosphate (dioctadec-11-enoyl, n-C18:1) => Phosphatidylglycerol (dioctadec-11-enoyl, n-C18:1) + phosphate  (cytosol)
   Genes: (WP_000154049.1 or A1W5_RS20495) or (A1W5_RS13895 or WP_001256550.1)

88. Phosphatidylserine syntase (n-C18:1) (PSSA181), EC 2.7.8.8
   CDP-1,2-dioctadec-11-enoylglycerol + L-serine => CMP + H+ + phosphatidylserine (dioctadec-11-enoyl, n-C18:1)  (cytosol)
   Genes: A1W5_RS07690

89. Phosphatidylserine decarboxylase (n-C18:1) (PSD181), EC 4.1.1.65
   H+ + phosphatidylserine (dioctadec-11-enoyl, n-C18:1) => CO2 + phosphatidylethanolamine (dioctadec-11-enoyl, n-C18:1)  (cytosol)
   Genes: WP_000934942.1 or A1W5_RS16355

90. Lysophospholipase L1 (2-acylglycerophosphotidate, n-C18:1) (LPLIPAL1A181), EC 3.1.1.5
   1-octadec-11-enoyl-sn-glycerol 3-phosphate + H2O => Glycerol 3-phosphate + H+ + octadecenoate (n-C18:1)  (cytosol)
   Genes: A1W5_RS00810 or WP_000487668.1

91. anteisopentadecanoyl-glycerol-3-phosphate O-acyltransferase (G3PATAI15), EC 2.3.1.15
   fa4coa,Anteiso-C15:0 CoA Anteisopentadecanoyl-CoA + Glycerol 3-phosphate + H+ => 1-anteisopentadecanoyl-sn-glycerol 3-phosphate (12-methyl-tetradecanoyl, anteiso-C15) + CoA  (cytosol)
   Genes: (A1W5_RS17025 or WP_001272796.1) or (A1W5_RS04575 and A1W5_RS15025)

92. anteisopentadecanoyl-1-acylglycerol-3-phosphate O-acyltransferase (ACOAAGPATAI15), EC 2.3.1.51
   1-anteisopentadecanoyl-sn-glycerol 3-phosphate (12-methyl-tetradecanoyl, anteiso-C15) + fa4coa,Anteiso-C15:0 CoA Anteisopentadecanoyl-CoA => CoA + H+ + 1,2-dianteisopentadecanoyl-sn-glycerol 3-phosphate (12-methyl-tetradecanoyl, anteiso-C15)  (cytosol)
   Genes: WP_001443202.1 or A1W5_RS04810 or WP_000965712.1

93. anteisopentadecanoyl-phosphatidate cytidylyltransferase (DASYNAI15), EC 2.7.7.41
   CTP + H+ + 1,2-dianteisopentadecanoyl-sn-glycerol 3-phosphate (12-methyl-tetradecanoyl, anteiso-C15) => CDP-1,2-dianteisopentadecanoylglycerol (12-methyl-tetradecanoyl, anteiso-C15) + Diphosphate  (cytosol)
   Genes: A1W5_RS21820 or WP_000922441.1

94. anteisopentadecanoyl-CDPdiacylglycerolsn-glycerol-3-phosphate 3-phosphatidyltransferase (PGSAAI15), EC 2.7.8.5
   CDP-1,2-dianteisopentadecanoylglycerol (12-methyl-tetradecanoyl, anteiso-C15) + Glycerol 3-phosphate => CMP + H+ + Phosphatidylglycerophosphate (12-methyl-tetradecanoyl, anteiso-C15)  (cytosol)
   Genes: WP_001160187.1 or A1W5_RS11215

95. anteisopentadecanoyl-Phosphatidylglycerophosphate phosphohydrolase (PGPPAI15), EC 3.1.3.27
   H2O + Phosphatidylglycerophosphate (12-methyl-tetradecanoyl, anteiso-C15) => Phosphatidylglycerol (12-methyl-tetradecanoyl, anteiso-C15) + phosphate  (cytosol)
   Genes: (A1W5_RS20495 or WP_000154049.1) or (WP_001256550.1 or A1W5_RS13895)

96. anteisopentadecanoyl-CDPdiacylglycerol-serine O-phosphatidyltransferase (PSSAAI15), EC 2.7.8.8
   CDP-1,2-dianteisopentadecanoylglycerol (12-methyl-tetradecanoyl, anteiso-C15) + L-serine => CMP + H+ + Phosphatidylserine (12-methyl-tetradecanoyl, anteiso-C15)  (cytosol)
   Genes: A1W5_RS07690

97. anteisopentadecanoyl-phosphatidylserine decarboxylase (PSDAI15), EC 4.1.1.65
   H+ + Phosphatidylserine (12-methyl-tetradecanoyl, anteiso-C15) => CO2 + Phosphatidylethanolamine (12-methyl-tetradecanoyl, anteiso-C15)  (cytosol)
   Genes: A1W5_RS16355 or WP_000934942.1

98. anteisoheptadecanoyl-glycerol-3-phosphate O-acyltransferase (G3PATAI17), EC 2.3.1.15
   fa12coa,Anteiso-C17:0 CoA Anteisoheptadecanoyl-CoA + Glycerol 3-phosphate => 1-anteisoheptadecanoyl-sn-glycerol 3-phosphate (14-methyl-hexadecanoyl, anteiso-C17) + CoA  (cytosol)
   Genes: (WP_001272796.1 or A1W5_RS17025) or (A1W5_RS15025 and A1W5_RS04575)

99. anteisoheptadecanoyl-1-acylglycerol-3-phosphate O-acyltransferase (ACOAAGPATAI17), EC 2.3.1.51
   1-anteisoheptadecanoyl-sn-glycerol 3-phosphate (14-methyl-hexadecanoyl, anteiso-C17) + fa12coa,Anteiso-C17:0 CoA Anteisoheptadecanoyl-CoA => CoA + 1,2-dianteisoheptadecanoyl-sn-glycerol 3-phosphate (14-methyl-hexadecanoyl, anteiso-C17)  (cytosol)
   Genes: WP_000965712.1 or A1W5_RS04810 or WP_001443202.1

100. anteisoheptadecanoyl-phosphatidate cytidylyltransferase (DASYNAI17), EC 2.7.7.41
   CTP + H+ + 1,2-dianteisoheptadecanoyl-sn-glycerol 3-phosphate (14-methyl-hexadecanoyl, anteiso-C17) => CDP-1,2-dianteisoheptadecanoylglycerol (14-methyl-hexadecanoyl, anteiso-C17) + Diphosphate  (cytosol)
   Genes: WP_000922441.1 or A1W5_RS21820

101. anteisoheptadecanoyl-CDPdiacylglycerolsn-glycerol-3-phosphate 3-phosphatidyltransferase (PGSAAI17), EC 2.7.8.5
   CDP-1,2-dianteisoheptadecanoylglycerol (14-methyl-hexadecanoyl, anteiso-C17) + Glycerol 3-phosphate => CMP + H+ + Phosphatidylglycerophosphate (14-methyl-hexadecanoyl, anteiso-C17)  (cytosol)
   Genes: A1W5_RS11215 or WP_001160187.1

102. anteisoheptadecanoyl-Phosphatidylglycerophosphate phosphohydrolase (PGPPAI17), EC 3.1.3.27
   H2O + Phosphatidylglycerophosphate (14-methyl-hexadecanoyl, anteiso-C17) => Phosphatidylglycerol (14-methyl-hexadecanoyl, anteiso-C17) + phosphate  (cytosol)
   Genes: (A1W5_RS20495 or WP_000154049.1) or (WP_001256550.1 or A1W5_RS13895)

103. anteisoheptadecanoyl-CDPdiacylglycerol-serine O-phosphatidyltransferase (PSSAAI17), EC 2.7.8.8
   CDP-1,2-dianteisoheptadecanoylglycerol (14-methyl-hexadecanoyl, anteiso-C17) + L-serine => CMP + H+ + Phosphatidylserine (14-methyl-hexadecanoyl, anteiso-C17)  (cytosol)
   Genes: A1W5_RS07690